Xylan Metabolism in an organism or community that the file does not name
Subsystem of I2M19 (sirno/niche_expansion_data), a genome-scale metabolic model of an organism or community that the file does not name. It holds 4 reactions and 2 genes.
The model file names no subsystems; reactions are grouped by the subsystem or pathway that their identifiers have in BiGG, VMH, KEGG or MetaCyc, so a group may be only a fragment of its pathway.

1. Alpha-glucuronidase, de-branching xylan
   H2O + Xylan (4 backbone units, 1 glcur side chain) ⇌ D-Glucuronate + Xylotetraose  (cytosol)

2. Exo-xylosidase
   3 H2O + Xylotetraose ⇌ 4 D-Xylose  (cytosol)
   Genes: SEED_fig_6666666_304706_peg_2755 or SEED_fig_6666666_304706_peg_2967

3. Exo-xylosidase
   2 H2O + Xylotriose ⇌ 3 D-Xylose  (cytosol)
   Genes: SEED_fig_6666666_304706_peg_2755 or SEED_fig_6666666_304706_peg_2967

4. Exo-xylosidase
   H2O + Xylobiose ⇌ 2 D-Xylose  (cytosol)
   Genes: SEED_fig_6666666_304706_peg_2755 or SEED_fig_6666666_304706_peg_2967

Genes: SEED_fig_6666666_304706_peg_2755, SEED_fig_6666666_304706_peg_2967